1292.160 (emmamglass/PATHGENN): Pyrimidine metabolism
Organism: Staphylococcus warneri
71 reactions and 52 genes.
The model file names no subsystems; reactions are grouped by the subsystem or pathway that their identifiers have in BiGG, VMH, KEGG or MetaCyc, so a group may be only a fragment of its pathway.
Gene identifiers with a prefix, such as sdo:SD1155_08185, appear to be sequence matches in KEGG and can belong to other species.

- Orotidylic acid + H+ => UMP + CO2 in the cytosol. ODCase (EC 4.1.1.23), encoded by sdo:SD1155_08185.
- H2O + UMP => Phosphate + Uridine in the cytosol. Rxnqt-4150 (EC 3.1.3.5), encoded by sdp:NCTC12225_02140 or hyz:AXW84_04670 or spas:STP1_1641 or bih:BIP78_1623 or nmk:CHR53_23625.
- Cytidine + H2O + H+ <=> Uridine + NH3 in the cytosol. Cytidine Deaminase (EC 3.5.4.5), encoded by swa:A284_05875.
- ITP + Uridine <=> H+ + IDP + UMP in the cytosol. ITP:uridine 5'-phosphotransferase (EC 2.7.1.48), encoded by dva:DAD186_15460 or sdo:SD1155_10115.
- ITP + Cytidine <=> CMP + H+ + IDP in the cytosol. ITP:cytidine 5'-phosphotransferase (EC 2.7.1.48), encoded by dva:DAD186_15460 or sdo:SD1155_10115.
- ATP + H+ + UMP <=> ADP + UDP in the cytosol. Ump Kinase (EC 2.7.4.14, 2.7.4.22, 2.7.4.4), encoded by swa:A284_06295 or sdo:SD1155_08450.
- Uridine + dUTP <=> H+ + UMP + dUDP in the cytosol. dUTP:uridine 5'-phosphotransferase (EC 2.7.1.48), encoded by dva:DAD186_15460 or sdo:SD1155_10115.
- dGTP + Uridine <=> H+ + UMP + dGDP in the cytosol. dGTP:uridine 5'-phosphotransferase (EC 2.7.1.48), encoded by dva:DAD186_15460 or sdo:SD1155_10115.
- GTP + Uridine <=> GDP + H+ + UMP in the cytosol. GTP:uridine 5'-phosphotransferase (EC 2.7.1.48), encoded by dva:DAD186_15460 or sdo:SD1155_10115.
- UTP + Uridine <=> UDP + H+ + UMP in the cytosol. UTP:uridine 5'-phosphotransferase (EC 2.7.1.48), encoded by dva:DAD186_15460 or sdo:SD1155_10115.
- Uridine + dCTP <=> H+ + UMP + dCDP in the cytosol. dCTP:uridine 5'-phosphotransferase (EC 2.7.1.48), encoded by dva:DAD186_15460 or sdo:SD1155_10115.
- Uridine + TTP <=> H+ + UMP + dTDP in the cytosol. dTTP:uridine 5'-phosphotransferase (EC 2.7.1.48), encoded by dva:DAD186_15460 or sdo:SD1155_10115.
- ATP + Uridine <=> ADP + H+ + UMP in the cytosol. ATP:uridine 5'-phosphotransferase (EC 2.7.1.48), encoded by dva:DAD186_15460 or sdo:SD1155_10115.
- dATP + Uridine <=> H+ + UMP + dADP in the cytosol. dATP:uridine 5'-phosphotransferase (EC 2.7.1.48), encoded by dva:DAD186_15460 or sdo:SD1155_10115.
- dATP + Cytidine <=> CMP + H+ + dADP in the cytosol. dATP:cytidine 5'-phosphotransferase (EC 2.7.1.48), encoded by dva:DAD186_15460 or sdo:SD1155_10115.
- TTP + Cytidine <=> dTDP + CMP + H+ in the cytosol. dTTP:cytidine 5'-phosphotransferase (EC 2.7.1.48), encoded by dva:DAD186_15460 or sdo:SD1155_10115.
- ATP + H+ + dTMP <=> ADP + dTDP in the cytosol. Thymidylate Kinase (EC 2.7.4.12, 2.7.4.13, 2.7.4.9), encoded by swa:A284_10940.
- ATP + dTDP <=> ADP + TTP in the cytosol. Dtdp Phosphotransferase (EC 2.7.4.6), encoded by swa:A284_06335.
- CDP + trdrd <=> dCDP + H2O + trdox in the cytosol. 2'-Deoxycytidine diphosphate:oxidized-thioredoxin 2'-oxidoreductase (EC 1.17.4.1), encoded by sdo:SD1155_06435 or pzi:CWO85_01355 or sdo:SD1155_06430.
- ATP + H+ + dCMP <=> ADP + dCDP in the cytosol. Cytidylate Kinase (EC 2.7.4.14, 2.7.4.25), encoded by swa:A284_06295.
- dCTP + Cytidine <=> CMP + H+ + dCDP in the cytosol. dCTP:cytidine 5'-phosphotransferase (EC 2.7.1.48), encoded by dva:DAD186_15460 or sdo:SD1155_10115.
- ATP + dCDP <=> ADP + dCTP in the cytosol. Dcdp Phosphotransferase (EC 2.7.4.6), encoded by swa:A284_06335.
- UDP + trdrd <=> dUDP + H2O + trdox in the cytosol. 2'-Deoxyuridine 5'-diphosphate:oxidized-thioredoxin (EC 1.17.4.1), encoded by sdo:SD1155_06435 or pzi:CWO85_01355 or sdo:SD1155_06430.
- dUTP + Cytidine <=> CMP + H+ + dUDP in the cytosol. dUTP:cytidine 5'-phosphotransferase (EC 2.7.1.48), encoded by dva:DAD186_15460 or sdo:SD1155_10115.
- ATP + H+ + dUMP <=> ADP + dUDP in the cytosol. ATP:dUMP phosphotransferase (EC 2.7.4.4, 2.7.4.9), encoded by swa:A284_10940.
- ATP + dUDP <=> ADP + dUTP in the cytosol. Dudp Phosphotransferase (EC 2.7.4.6), encoded by swa:A284_06335.
- dUTP + H2O => dUMP + PPi + 2 H+ in the cytosol. Dutp Pyrophosphatase (EC 3.6.1.19, 3.6.1.23), encoded by swa:A284_08115 or ntr:B0W44_04475.
- H2O + dUMP => Phosphate + Deoxyuridine in the cytosol. 5'-Nucleotidase (Dump) (EC 3.1.3.5), encoded by msq:BKP64_14525 or sdp:NCTC12225_02140 or hyz:AXW84_04670 or spas:STP1_1641 or bih:BIP78_1623 or nmk:CHR53_23625.
- H2O + H+ + Deoxycytidine <=> Deoxyuridine + NH3 in the cytosol. Deoxycytidine aminohydrolase (EC 3.5.4.14, 3.5.4.5), encoded by swa:A284_05875.
- Phosphate + Deoxyuridine <=> Uracil + deoxyribose-1-phosphate in the cytosol. deoxyuridine:orthophosphate 2-deoxy-D-ribosyltransferase (EC 2.4.2.1, 2.4.2.23, 2.4.2.3), encoded by sdo:SD1155_00405 or spas:STP1_0571.
- Uracil + PRPP => PPi + H+ + UMP in the cytosol. UMP diphosphorylase (EC 2.4.2.9), encoded by swa:A284_07620 or swa:A284_03905.
- Phosphate + Uridine <=> Uracil + Ribose 1-phosphate in the cytosol. Uridine:Phosphate Alpha-D-Ribosyltransferase (EC 2.4.2.2, 2.4.2.3), encoded by spas:STP1_0571.
- Cytosine + Ribose 1-phosphate => Phosphate + Cytidine in the cytosol. Cytidine:orthophosphate alpha-D-ribosyltransferase (EC 2.4.2.2), encoded by spas:STP1_0571.
- UTP + Cytidine <=> UDP + CMP + H+ in the cytosol. UTP:cytidine 5'-phosphotransferase (EC 2.7.1.48), encoded by dva:DAD186_15460 or sdo:SD1155_10115.
- dGTP + Cytidine <=> CMP + H+ + dGDP in the cytosol. dGTP:cytidine 5'-phosphotransferase (EC 2.7.1.48), encoded by dva:DAD186_15460 or sdo:SD1155_10115.
- ATP + Cytidine <=> ADP + CMP + H+ in the cytosol. ATP:cytidine 5'-phosphotransferase (EC 2.7.1.-, 2.7.1.213, 2.7.1.48), encoded by dva:DAD186_15460 or sdo:SD1155_10115.
- GTP + Cytidine <=> GDP + CMP + H+ in the cytosol. GTP:cytidine 5'-phosphotransferase (EC 2.7.1.-, 2.7.1.48), encoded by dva:DAD186_15460 or sdo:SD1155_10115.
- Phosphate + Thymidine <=> deoxyribose-1-phosphate + Thymine in the cytosol. Thymidine:Phosphate Deoxy-Alpha-D-Ribosyltransferase (EC 2.4.2.2, 2.4.2.4), encoded by spas:STP1_0571.
- 5-Methylcytosine + H2O + H+ <=> Thymine + NH3 in the cytosol. 5-Methylcytosine aminohydrolase (EC 3.5.4.1), encoded by sfa:Sfla_2548.
- ATP + Deoxyuridine <=> ADP + H+ + dUMP in the cytosol. ATP:deoxyuridine 5'-phosphotransferase (EC 2.7.1.21), encoded by sdo:SD1155_00300.
- 5-10-Methylenetetrahydrofolate + dUMP => dTMP + Dihydrofolate in the cytosol. 5,10-Methylenetetrahydrofolate:dUMP C-methyltransferase (EC 2.1.1.45), encoded by sdo:SD1155_09290.
- dTMP + H2O => Thymidine + Phosphate in the cytosol. 5'-nucleotidase (dTMP) (EC 3.1.3.35, 3.1.3.5), encoded by msq:BKP64_14525 or sdp:NCTC12225_02140 or hyz:AXW84_04670 or spas:STP1_1641 or bih:BIP78_1623 or nmk:CHR53_23625.
- Thymidine + ATP <=> dTMP + ADP + H+ in the cytosol. ATP:thymidine 5'-phosphotransferase (EC 2.7.1.21), encoded by sdo:SD1155_00300.
- H2O + H+ + dCMP <=> NH3 + dUMP in the cytosol. Dcmp Aminohydrolase (EC 3.5.4.12), encoded by sdo:SD1155_10025.
- NADPH + H+ + trdox <=> NADP + trdrd in the cytosol. Thioredoxin Reductase (Nadph) (EC 1.6.4.5, 1.8.1.9), encoded by taci:TDSAC_0959 or sphz:E3D81_00260 or mauu:NCTC10437_02579 or mauu:NCTC10437_03774 or sdo:SD1155_06595 or rpa:RPA3954 or gmc:GY4MC1_1320 or sdo:SD1155_09510 or elm:ELI_0642.
- H2O + CMP => Phosphate + Cytidine in the cytosol. Cytidine-5'-Monophosphate Phosphohydrolase (EC 3.1.3.5, 3.1.3.91), encoded by sdp:NCTC12225_02140 or hyz:AXW84_04670 or spas:STP1_1641 or bih:BIP78_1623 or nmk:CHR53_23625.
- Cytosine + H2O + H+ => Uracil + NH3 in the cytosol. Cytosine aminohydrolase (EC 3.5.4.1), encoded by sfa:Sfla_2548.
- H2O + 2 ATP + L-Glutamine + H2CO3 => 2 ADP + Phosphate + L-Glutamate + 2 H+ + Carbamoylphosphate in the cytosol. CARBPSYN-RXN (EC 6.3.5.5), encoded by haxi:HAALTHF_04080n or sdo:SD1155_08175 or swa:A284_07595.
- L-Aspartate + Carbamoylphosphate => Phosphate + H+ + N-Carbamoyl-L-aspartate in the cytosol. ASPCARBTRANS-RXN (EC 2.1.3.2), encoded by swa:A284_07610.
- N-Carbamoyl-L-aspartate + H+ <=> H2O + S-Dihydroorotate in the cytosol. Dihydroorotase (EC 3.5.2.3), encoded by swa:A284_07605.
- S-Dihydroorotate + NAD <=> Orotate + NADH + H+ in the cytosol. (S)-Dihydroorotate:Nad+ Oxidoreductase (EC 1.3.1.14, 1.3.3.2), encoded by metz:METMT2_1214.
- PPi + H+ + Orotidylic acid <=> PRPP + Orotate in the cytosol. OPRT (EC 2.4.2.10), encoded by sdo:SD1155_08190.
- O2 + S-Dihydroorotate => H2O2 + Orotate in the cytosol. Dihydroorotate Dehydrogenase (Ambiguous) (EC 1.3.3.1, 1.3.98.1), encoded by swa:A284_01580.
- (2Z)-3-(carbamoylamino)prop-2-eneperoxoic acid + H2O <=> (2Z)-3-aminoprop-2-eneperoxoic acid + H+ + Carbamate in the cytosol. (Z)-3-ureidoacrylate-peracid amidohydrolase (EC 3.5.1.-, 3.5.1.110), encoded by nor:FA702_03155.
- (2Z)-3-(carbamoylamino)prop-2-enoate + H2O => (2Z)-3-aminoprop-2-enoate + H+ + Carbamate in the cytosol. Ureidoacrylate Amidohydrolase (EC 3.5.1.110), encoded by nor:FA702_03155.
- H2O + UDP-glucose => 2 H+ + Glucose-1-phosphate + UMP in the cytosol. Udpglucose Pyrophosphohydrolase (EC 3.6.1.45, 3.6.1.8, 3.6.1.9), encoded by bts:Btus_0079.
- 2',3'-Cyclic UMP + H2O <=> 3'-UMP + H+ in the cytosol. 2',3'-Cyclic UMP 3'-nucleotidohydrolase (EC 3.1.4.16), encoded by swa:A284_01050 or spas:STP1_1641 or sxy:BE24_02470 or nmk:CHR53_23625.
- H2O + 3'-UMP => Phosphate + Uridine in the cytosol. 3'-nucleotidase (3'-UMP) (EC 3.1.3.6), encoded by swa:A284_01050 or spas:STP1_1641 or sxy:BE24_02470 or nmk:CHR53_23625.
- 2',3'-Cyclic CMP + H2O <=> 3'-CMP + H+ in the cytosol. 2',3'-Cyclic CMP 3'-nucleotidohydrolase (EC 3.1.4.16), encoded by swa:A284_01050 or spas:STP1_1641 or sxy:BE24_02470 or nmk:CHR53_23625.
- H2O + 3'-CMP => Phosphate + Cytidine in the cytosol. 3'-nucleotidase (3'-cMP) (EC 3.1.3.6), encoded by swa:A284_01050 or spas:STP1_1641 or sxy:BE24_02470 or nmk:CHR53_23625.
- ATP + CMP + H+ <=> ADP + CDP in the cytosol. Cytidylate Kinase (EC 2.7.4.14, 2.7.4.25), encoded by swa:A284_06295.
- ATP + CDP <=> ADP + CTP in the cytosol. ATP:CDP phosphotransferase (EC 2.7.4.6), encoded by swa:A284_06335.
- CTP + H2O => PPi + CMP + 2 H+ in the cytosol. Ctp Diphosphohydrolase (Diphosphate-Forming) (EC 3.6.1.-, 3.6.1.65, 3.6.1.8), encoded by bts:Btus_0079.
- ATP + UDP <=> ADP + UTP in the cytosol. ATP:UDP phosphotransferase (EC 2.7.4.6), encoded by swa:A284_06335.
- H2O + ATP + L-Glutamine + UTP => ADP + Phosphate + L-Glutamate + CTP + 2 H+ in the cytosol. CTP synthase (EC 6.3.4.2), encoded by hhm:BN341_18130 or swa:A284_03830.
- ATP + NH3 + UTP => ADP + Phosphate + CTP + 2 H+ in the cytosol. Utp:Ammonia Ligase (Adp-Forming) (EC 6.3.4.2), encoded by hhm:BN341_18130 or swa:A284_03830.
- H2O + UTP => PPi + 2 H+ + UMP in the cytosol. Uridine triphosphate pyrophosphohydrolase (EC 3.6.1.19, 3.6.1.8), encoded by bts:Btus_0079.
- 2'-Deoxy-5-hydroxymethylcytidine-5'-diphosphate + ATP <=> 2'-Deoxy-5-hydroxymethylcytidine-5'-triphosphate + ADP in the cytosol. Atp:2'-Deoxy-5-Hydroxymethylcytidine-5'-Diphosphate Phosphotransferase (EC 2.7.4.6), encoded by swa:A284_06335.
- Hydracrylic acid + NADP <=> NADPH + H+ + 3-Oxopropanoate in the cytosol. 3-Hydroxypropionate:Nadp+ Oxidoreductase (EC 1.1.1.-, 1.1.1.298), encoded by dfs:HGD76_18430.
- Deoxycytidine + ATP <=> dCMP + ADP + H+ in the cytosol. ATP:deoxycitidine 5'-phosphotransferase (EC 2.7.1.145, 2.7.1.74), encoded by swa:A284_10520.
- H2O + dCMP => Phosphate + Deoxycytidine in the cytosol. 5'-Nucleotidase (Dcmp) (EC 3.1.3.-, 3.1.3.5), encoded by msq:BKP64_14525 or sdp:NCTC12225_02140 or hyz:AXW84_04670 or spas:STP1_1641 or bih:BIP78_1623 or nmk:CHR53_23625.